Path2Models BMID000000141853: Geraniol degradation
Organism: Salmonella enterica subsp. enterica serovar Typhimurium str. T000240
4 reactions and 3 genes.
The model assigns no subsystems; reactions are grouped by the KEGG pathway of their KEGG reaction, so a group may be only a fragment of its pathway. Arrows are two-way because the pipeline did not curate directions.

1. 3-methylcrotonyl-CoA:acetyl-CoA C-acyltransferase, EC 2.3.1.16
   CoA + 5-methyl-3-oxo-4-hexenoyl-CoA ⇌ acetyl-CoA(4-) + 3-methylbut-2-enoyl-CoA  (intracellular)
   Genes: STMDT12_C24110

2. 7-methyl-3-oxo-6-octenoyl-CoA:acetyl-CoA C-acyltransferase, EC 2.3.1.-, 2.3.1.16
   CoA + 7-methyl-3-oxooct-6-enoyl-CoA OK ⇌ acetyl-CoA(4-) + 5-methylhex-4-enoyl-CoA  (intracellular)
   Genes: STMDT12_C24110

3. 3-hydroxy-5-methylhex-4-enoyl-CoA:NAD+ oxidoreductase, EC 1.1.1.35
   H(+) + NADH(2-) + 5-methyl-3-oxo-4-hexenoyl-CoA ⇌ 3-hydroxy-5-methylhex-4-enoyl-CoA + NAD(+)  (intracellular)
   Genes: STMDT12_C24100 or STMDT12_C41330

4. 3-hydroxy-5-methylhex-4-enoyl-CoA hydro-lyase, EC 4.2.1.-, 4.2.1.17
   H2O + (2E)-5-methylhexa-2,4-dienoyl-CoA ⇌ 3-hydroxy-5-methylhex-4-enoyl-CoA  (intracellular)
   Genes: STMDT12_C24100 or STMDT12_C41330